Transport, Outer Membrane Porin in Alistipes shahii WAL 8301
Subsystem of EMBL GEMs Alistipes shahii WAL 8301, a genome-scale metabolic model of Alistipes shahii WAL 8301. It holds 35 reactions and 1 gene.
The model file names no subsystems; reactions are grouped by the subsystem or pathway that their identifiers have in BiGG, VMH, KEGG or MetaCyc, so a group may be only a fragment of its pathway.

- 3 Hydroxyphenylacetic acid [extracellular space] ⇌ 3 Hydroxyphenylacetic acid [periplasm]. 3 hydroxyphenylacetic acid transport via diffusion extracellular to periplasm, encoded by NQ492_RS07500.
- 5-Dehydro-D-gluconate [extracellular space] ⇌ 5-Dehydro-D-gluconate [periplasm]. 5-Dehydro-D-gluconate transport via diffusion (extracellular to periplasm), no gene assigned.
- D-Alanyl-D-alanine [extracellular space] ⇌ D-Alanyl-D-alanine [periplasm]. D-alanyl-D-alanine (DalaDala) transport via diffusion (extracellular to periplasm), no gene assigned.
- N-Acetyl-D-glucosamine(anhydrous)N-Acetylmuramic acid [extracellular space] ⇌ N-Acetyl-D-glucosamine(anhydrous)N-Acetylmuramic acid [periplasm]. GlcNAc-anhMurNAc transport via diffusion (extracellular to periplasm), no gene assigned.
- L-Asparagine [extracellular space] ⇌ L-Asparagine [periplasm]. L-asparagine transport via diffusion (extracellular to periplasm), no gene assigned.
- Calcium [extracellular space] ⇌ Calcium [periplasm]. Calcium (Ca+2) transport via diffusion (extracellular to periplasm) (EC 3.6.3.8), no gene assigned.
- Cellobiose [extracellular space] ⇌ Cellobiose [periplasm]. Cellobiose transport transport via diffusion extracellular to periplasm, encoded by NQ492_RS07500.
- Cellobiose [periplasm] → Cellobiose [cytosol]. Cellobiose transport via permease, no gene assigned.
- Chloride [extracellular space] ⇌ Chloride [periplasm]. Chloride (Cl-1) transport via diffusion (extracellular to periplasm), no gene assigned.
- Cu2+ [extracellular space] ⇌ Cu2+ [periplasm]. Copper (Cu+2) transport via diffusion (extracellular to periplasm), no gene assigned.
- Cytidine [extracellular space] ⇌ Cytidine [periplasm]. Cytidine transport via diffusion (extracellular to periplasm), no gene assigned.
- D-Alanine [extracellular space] ⇌ D-Alanine [periplasm]. D-Alanine transport via diffusion (extracellular to periplasm), no gene assigned.
- D Arabinose [extracellular space] ⇌ D Arabinose [periplasm]. D-arabinose transport via diffusion (extracellular to periplasm), encoded by NQ492_RS07500.
- Deoxyguanosine [extracellular space] ⇌ Deoxyguanosine [periplasm]. Deoxyguanosine transport via diffusion (extracellular to periplasm), no gene assigned.
- Deoxyinosine [extracellular space] ⇌ Deoxyinosine [periplasm]. Deoxyinosine transport via diffusion (extracellular to periplasm), no gene assigned.
- Fe2+ [extracellular space] ⇌ Fe2+ [periplasm]. Iron (II) transport via diffusion (extracellular to periplasm), no gene assigned.
- Sn-Glycero-3-phosphoethanolamine [extracellular space] ⇌ Sn-Glycero-3-phosphoethanolamine [periplasm]. Glycero-3-phosphoethanolamine transport via diffusion (extracellular to periplasm), no gene assigned.
- D-Galactose [extracellular space] ⇌ D-Galactose [periplasm]. D-galactose transport via diffusion (extracellular to periplasm), no gene assigned.
- D-Glucose [extracellular space] ⇌ D-Glucose [periplasm]. Glucose transport via diffusion (extracellular to periplasm), no gene assigned.
- D-Glucuronate [extracellular space] ⇌ D-Glucuronate [periplasm]. D-glucuronat transport via diffusion (extracellular to periplasm), no gene assigned.
- L-Glutamine [extracellular space] ⇌ L-Glutamine [periplasm]. L-glutamine transport via diffusion (extracellular to periplasm), no gene assigned.
- Guanosine [extracellular space] ⇌ Guanosine [periplasm]. Guanosine transport via diffusion (extracellular to periplasm), no gene assigned.
- H2O [extracellular space] ⇌ H2O [periplasm]. H2O transport via diffusion (extracellular to periplasm), spontaneous (no gene).
- Hexanoate (n-C6:0) [extracellular space] ⇌ Hexanoate (n-C6:0) [periplasm]. Hexanoate transport via diffusion (extracellular to periplasm), no gene assigned.
- Myo-Inositol [extracellular space] ⇌ Myo-Inositol [periplasm]. Inositol transport via diffusion (extracellular to periplasm), no gene assigned.
- L-alanine-L-glutamate [extracellular space] ⇌ L-alanine-L-glutamate [periplasm]. L-alanyl-L-glutamate transport via diffusion (extracellular to periplasm), no gene assigned.
- Methanol [extracellular space] ⇌ Methanol [periplasm]. Methanol transport via diffusion (extracellular to periplasm), no gene assigned.
- Magnesium [extracellular space] ⇌ Magnesium [periplasm]. Magnesium (Mg+2) transport via diffusion (extracellular to periplasm), no gene assigned.
- Ammonium [extracellular space] ⇌ Ammonium [periplasm]. Ammonia transport via diffusion (extracellular to periplasm), spontaneous (no gene).
- Nitrite [extracellular space] ⇌ Nitrite [periplasm]. Nitrite transport via diffusion (extracellular to periplasm), no gene assigned.
- L-Prolinylglycine [extracellular space] ⇌ L-Prolinylglycine [periplasm]. L-Prolinylglycine transport via diffusion (extracellular to periplasm), no gene assigned.
- D-tartrate [extracellular space] ⇌ D-tartrate [periplasm]. D-tartrate transport via diffusion (extracellular to periplasm), no gene assigned.
- Thymidine [extracellular space] ⇌ Thymidine [periplasm]. Thymidine transport via diffusion (extracellular to periplasm), no gene assigned.
- Xanthosine [extracellular space] ⇌ Xanthosine [periplasm]. Xanthosine transport via diffusion (extracellular to periplasm), no gene assigned.
- D-Xylose [extracellular space] ⇌ D-Xylose [periplasm]. D-xylose transport via diffusion (extracellular to periplasm), no gene assigned.